A KEGG organism pathway
Organism: Paraurantiacibacter namhicola (Prokaryotes > Bacteria > Alphaproteobacteria > Paraurantiacibacter)
Projected from a reference pathway through KEGG orthologs, so not all of it need apply to this organism.

Reaction sequence 1
1) ADP => dADP. dADP + Thioredoxin disulfide + H2O <=> Thioredoxin + ADP (R02017, EC 1.17.4.1). Catalysed by ribonucleoside-diphosphate reductase alpha chain: nrdZ (A6F65_00676); ribonucleoside-diphosphate reductase beta chain: nrdB (A6F65_00684).
2) dADP <=> dATP. ATP + dADP <=> ADP + dATP (R01137, EC 2.7.4.6). Catalysed by nucleoside-diphosphate kinase: ndk (A6F65_02098).
3) New starting compound: GDP => dGDP. dGDP + Thioredoxin disulfide + H2O <=> GDP + Thioredoxin (R02019, EC 1.17.4.1). Catalysed by ribonucleoside-diphosphate reductase alpha chain: nrdZ; ribonucleoside-diphosphate reductase beta chain: nrdB.
4) dGDP <=> dGTP. ATP + dGDP <=> ADP + dGTP (R01857, EC 2.7.4.6). Catalysed by nucleoside-diphosphate kinase: ndk.
5) New starting compound: CDP => dCDP. dCDP + Thioredoxin disulfide + H2O <=> Thioredoxin + CDP (R02024, EC 1.17.4.1). Catalysed by ribonucleoside-diphosphate reductase alpha chain: nrdZ; ribonucleoside-diphosphate reductase beta chain: nrdB.
6) dCDP <=> dCTP. ATP + dCDP <=> ADP + dCTP (R02326, EC 2.7.4.6). Catalysed by nucleoside-diphosphate kinase: ndk.
7) New starting compound: UDP <=> dUDP. dUDP + Thioredoxin disulfide + H2O <=> Thioredoxin + UDP (R02018, EC 1.17.4.1). Catalysed by ribonucleoside-diphosphate reductase alpha chain: nrdZ; ribonucleoside-diphosphate reductase beta chain: nrdB.
8) dUDP <=> dUTP. ATP + dUDP <=> ADP + dUTP (R02331, EC 2.7.4.6). Catalysed by nucleoside-diphosphate kinase: ndk.

Reaction sequence 2
1) UDP <=> dUDP. Reaction R02018 (nrdZ, nrdB), as in step 7 of reaction sequence 1.
2) dUDP <=> dUTP. Reaction R02331 (ndk), as in step 8 of reaction sequence 1.
3) dUTP => dUMP. dUTP + H2O <=> dUMP + Diphosphate (R02100, EC 3.6.1.23). Catalysed by dUTP diphosphatase: dut (A6F65_02555).
4) dUMP => dTMP. dUMP + 5,10-Methylenetetrahydrofolate <=> Dihydrofolate + dTMP (R02101, EC 2.1.1.45). Catalysed by thymidylate synthase: thyA (A6F65_01537).
5) dTMP => dTDP. ATP + dTMP <=> ADP + dTDP (R02094, EC 2.7.4.9). Catalysed by dTMP kinase: tmk (A6F65_01670).
6) dTDP <=> dTTP. ATP + dTDP <=> ADP + dTTP (R02093, EC 2.7.4.6). Catalysed by nucleoside-diphosphate kinase: ndk.

Reaction sequence 3
1) IMP => Xanthosine 5'-phosphate. IMP + NAD+ + H2O <=> Xanthosine 5'-phosphate + NADH + H+ (R01130, EC 1.1.1.205). Catalysed by IMP dehydrogenase: guaB_2 (A6F65_01519).
2) Xanthosine 5'-phosphate => GMP. ATP + Xanthosine 5'-phosphate + Ammonia <=> AMP + Diphosphate + GMP (R01230, EC 6.3.5.2). Catalysed by GMP synthase (glutamine-hydrolysing): guaA (A6F65_00659). Alternatively: ATP + Xanthosine 5'-phosphate + L-Glutamine + H2O <=> AMP + Diphosphate + GMP + L-Glutamate (R01231, EC 6.3.5.2). Catalysed by GMP synthase (glutamine-hydrolysing): guaA.
3) GMP <=> GDP. ATP + GMP <=> ADP + GDP (R00332, EC 2.7.4.8). Catalysed by guanylate kinase: gmk (A6F65_00979).
4) GDP <=> GTP. ATP + GDP <=> ADP + GTP (R00330, EC 2.7.4.6). Catalysed by nucleoside-diphosphate kinase: ndk.

Reaction sequence 4
1) UMP <=> UDP. ATP + UMP <=> ADP + UDP (R00158, EC 2.7.4.22). Catalysed by uridylate kinase: pyrH (A6F65_01970).
2) UDP <=> UTP. ATP + UDP <=> ADP + UTP (R00156, EC 2.7.4.6). Catalysed by nucleoside-diphosphate kinase: ndk.
3) UTP => CTP. ATP + UTP + Ammonia <=> ADP + Orthophosphate + CTP (R00571, EC 6.3.4.2). Catalysed by CTP synthase: pyrG (A6F65_01765). Alternatively: ATP + UTP + L-Glutamine + H2O <=> ADP + Orthophosphate + CTP + L-Glutamate (R00573, EC 6.3.4.2). Catalysed by CTP synthase: pyrG.
4) CTP <=> CDP. ATP + CDP <=> ADP + CTP (R00570, EC 2.7.4.6). Catalysed by nucleoside-diphosphate kinase: ndk.

Reaction sequence 5
1) IMP => N6-(1,2-Dicarboxyethyl)-AMP. GTP + IMP + L-Aspartate <=> GDP + Orthophosphate + N6-(1,2-Dicarboxyethyl)-AMP (R01135, EC 6.3.4.4). Catalysed by adenylosuccinate synthase: purA (A6F65_01080).
2) N6-(1,2-Dicarboxyethyl)-AMP => AMP. N6-(1,2-Dicarboxyethyl)-AMP <=> Fumarate + AMP (R01083, EC 4.3.2.2). Catalysed by adenylosuccinate lyase: purB (A6F65_01434).
3) AMP <=> ADP. ATP + AMP <=> 2 ADP (R00127, EC 2.7.4.3). Catalysed by adenylate kinase: adk (A6F65_01330).
4) ADP <=> ATP. ATP + NDP <=> ADP + Nucleoside triphosphate (R00331, EC 2.7.4.6). Catalysed by nucleoside-diphosphate kinase: ndk.

Reaction sequence 6 (genes listed for only part of it)
1) AMP => IMP. Reaction R00181. No gene is listed for this step.
2) IMP => Inosine. IMP + H2O <=> Inosine + Orthophosphate (R01126, EC 3.1.3.5). Catalysed by 5'/3'-nucleotidase: surE (A6F65_02437).
3) From the substrate of step 1: AMP => Adenosine. AMP + H2O <=> Adenosine + Orthophosphate (R00183, EC 3.1.3.5). Catalysed by 5'/3'-nucleotidase: surE.
4) Adenosine => Inosine. Adenosine + H2O <=> Inosine + Ammonia (R01560, EC 3.5.4.4). Catalysed by purine-nucleoside/S-methyl-5'-thioadenosine phosphorylase / adenosine deaminase: yfiH (A6F65_00331).
5) Inosine <=> Hypoxanthine. Inosine + Orthophosphate <=> Hypoxanthine + alpha-D-Ribose 1-phosphate (R01863, EC 2.4.2.1). Catalysed by purine-nucleoside/S-methyl-5'-thioadenosine phosphorylase / adenosine deaminase: yfiH.
6) Hypoxanthine => Xanthine. Reaction R01768 or R01769. No gene is listed for this step.
7) Xanthine => Urate. Reaction R02103 or R02107. No gene is listed for this step.

Reaction sequence 7 (genes listed for only part of it)
1) GMP => Guanosine. GMP + H2O <=> Guanosine + Orthophosphate (R01227, EC 3.1.3.5). Catalysed by 5'/3'-nucleotidase: surE.
2) Guanosine <=> Guanine. Guanosine + Orthophosphate <=> Guanine + alpha-D-Ribose 1-phosphate (R02147, EC 2.4.2.1). Catalysed by purine-nucleoside/S-methyl-5'-thioadenosine phosphorylase / adenosine deaminase: yfiH.
3) Guanine => Xanthine. Reaction R01676. No gene is listed for this step.
4) Xanthine => Urate. Reaction R02103 or R02107. No gene is listed for this step.

Further reactions
- AMP => Adenine. AMP + H2O <=> Adenine + D-Ribose 5-phosphate (R00182, EC 3.2.2.4). Catalysed by AMP nucleosidase: amn (A6F65_01473).
- Adenine <=> AMP. AMP + Diphosphate <=> Adenine + 5-Phospho-alpha-D-ribose 1-diphosphate (R00190, EC 2.4.2.7). Catalysed by adenine phosphoribosyltransferase: apt (A6F65_00327).
- dGTP => Deoxyguanosine. dGTP + H2O <=> Deoxyguanosine + Triphosphate (R01856, EC 3.1.5.1). Catalysed by dGTPase: dgt (A6F65_01213).
- dGMP => Deoxyguanosine. dGMP + H2O <=> Deoxyguanosine + Orthophosphate (R01968, EC 3.1.3.5). Catalysed by 5'/3'-nucleotidase: surE.
- dGMP <=> dGDP. ATP + dGMP <=> ADP + dGDP (R02090, EC 2.7.4.8). Catalysed by guanylate kinase: gmk.
- UMP => Uridine. UMP + H2O <=> Uridine + Orthophosphate (R00963, EC 3.1.3.5). Catalysed by 5'/3'-nucleotidase: surE.
- CMP => Cytidine. CMP + H2O <=> Cytidine + Orthophosphate (R00511, EC 3.1.3.5). Catalysed by 5'/3'-nucleotidase: surE.
- CMP <=> CDP. ATP + CMP <=> ADP + CDP (R00512, EC 2.7.4.25). Catalysed by CMP/dCMP kinase: cmk (A6F65_01448).
- Cytidine => Uridine. Cytidine + H2O <=> Uridine + Ammonia (R01878, EC 3.5.4.5). Catalysed by cytidine deaminase: cdd (A6F65_00086).
- dUMP => dUDP. ATP + dUMP <=> ADP + dUDP (R02098, EC 2.7.4.9). Catalysed by dTMP kinase: tmk.
- dUMP => Deoxyuridine. dUMP + H2O <=> Deoxyuridine + Orthophosphate (R02102, EC 3.1.3.5). Catalysed by 5'/3'-nucleotidase: surE.
- Deoxyuridine => dUMP. ATP + Deoxyuridine <=> ADP + dUMP (R02099, EC 2.7.1.21). Catalysed by thymidine kinase: tdk (A6F65_02186).
- dCMP => Deoxycytidine. dCMP + H2O <=> Deoxycytidine + Orthophosphate (R01664, EC 3.1.3.5). Catalysed by 5'/3'-nucleotidase: surE.
- dCMP <=> dCDP. ATP + dCMP <=> ADP + dCDP (R01665, EC 2.7.4.25). Catalysed by CMP/dCMP kinase: cmk.
- Deoxycytidine => Deoxyuridine. Deoxycytidine + H2O <=> Deoxyuridine + Ammonia (R02485, EC 3.5.4.5). Catalysed by cytidine deaminase: cdd.
- dCTP => dUTP. dCTP + H2O <=> dUTP + Ammonia (R02325, EC 3.5.4.13). Catalysed by dCTP deaminase: dcd (A6F65_00707).
- dTMP => Thymidine. dTMP + H2O <=> Thymidine + Orthophosphate (R01569, EC 3.1.3.5). Catalysed by 5'/3'-nucleotidase: surE.
- Thymidine => dTMP. ATP + Thymidine <=> ADP + dTMP (R01567, EC 2.7.1.21). Catalysed by thymidine kinase: tdk.
- dTTP => dTMP. dTTP + H2O <=> dTMP + Diphosphate (R11323, EC 3.6.1.9, 3.6.1.-). Catalysed by nucleoside triphosphate diphosphatase: mazG (A6F65_01663); nucleoside triphosphate pyrophosphatase: yceF (A6F65_00432), yhdE (A6F65_01130).
- Adenosine <=> Adenine. Adenosine + Orthophosphate <=> Adenine + alpha-D-Ribose 1-phosphate (R01561, EC 2.4.2.1). Catalysed by purine-nucleoside/S-methyl-5'-thioadenosine phosphorylase / adenosine deaminase: yfiH.
- Xanthosine 5'-phosphate => Xanthosine. Xanthosine 5'-phosphate + H2O <=> Xanthosine + Orthophosphate (R02719, EC 3.1.3.5). Catalysed by 5'/3'-nucleotidase: surE.
- ATP => AMP. ATP + H2O <=> AMP + Diphosphate (R00087, EC 3.6.1.9). Catalysed by nucleoside triphosphate diphosphatase: mazG.
- GTP => GMP. GTP + H2O <=> GMP + Diphosphate (R00426, EC 3.6.1.9). Catalysed by nucleoside triphosphate diphosphatase: mazG.
- UTP => UMP. UTP + H2O <=> UMP + Diphosphate (R00662, EC 3.6.1.9, 3.6.1.-). Catalysed by nucleoside triphosphate diphosphatase: mazG; nucleoside triphosphate pyrophosphatase: yceF, yhdE.
- CTP => CMP. CTP + H2O <=> CMP + Diphosphate (R00515, EC 3.6.1.9, 3.6.1.-). Catalysed by nucleoside triphosphate diphosphatase: mazG; nucleoside triphosphate pyrophosphatase: yceF, yhdE.
- XTP => Xanthosine 5'-phosphate. XTP + H2O <=> Xanthosine 5'-phosphate + Diphosphate (R02720, EC 3.6.1.66). Catalysed by XTP/dITP diphosphohydrolase: A6F65_01700.
- dIDP <=> dITP. ATP + dIDP <=> ADP + dITP (R03530, EC 2.7.4.6). Catalysed by nucleoside-diphosphate kinase: ndk.
- dITP => 2'-Deoxyinosine 5'-phosphate. dITP + H2O <=> 2'-Deoxyinosine 5'-phosphate + Diphosphate (R03531, EC 3.6.1.66). Catalysed by XTP/dITP diphosphohydrolase: A6F65_01700.
- 2'-Deoxyinosine 5'-phosphate => Deoxyinosine. 2'-Deoxyinosine 5'-phosphate + H2O <=> Deoxyinosine + Orthophosphate (R12958, EC 3.1.3.5). Catalysed by 5'/3'-nucleotidase: surE.
- IDP <=> ITP. ATP + IDP <=> ADP + ITP (R00722, EC 2.7.4.6). Catalysed by nucleoside-diphosphate kinase: ndk.
- dAMP <=> dADP. ATP + dAMP <=> ADP + dADP (R01547, EC 2.7.4.3). Catalysed by adenylate kinase: adk.
- dAMP => Deoxyadenosine. dAMP + H2O <=> Deoxyadenosine + Orthophosphate (R02088, EC 3.1.3.5). Catalysed by 5'/3'-nucleotidase: surE.

The pathway described above: Nucleotide metabolism - Paraurantiacibacter namhicola
KEGG pathway anh01232
Class: Pathway map

Modules complete in this genome
- Adenine ribonucleotide biosynthesis, IMP => ADP,ATP (M00049)
- Guanine ribonucleotide biosynthesis, IMP => GDP,GTP (M00050)
- Pyrimidine ribonucleotide biosynthesis, UMP => UDP/UTP,CDP/CTP (M00052)
- Deoxyribonucleotide biosynthesis, ADP/GDP/CDP/UDP => dATP/dGTP/dCTP/dUTP (M00053)
- Pyrimidine deoxyribonucleotide biosynthesis, UDP => dTTP (M00938)
